One subsystem of Gut microbiome atlas model msp_0110, a genome-scale metabolic model of Bilophila wadsworthia (metagenomic species pangenome msp_0110): 16 reactions.
The model file names no subsystems; reactions are grouped by the subsystem or pathway that their identifiers have in BiGG, VMH, KEGG or MetaCyc, so a group may be only a fragment of its pathway.

1. 2-Dehydro-3-deoxy-D-octonate-8-phosphate, EC 2.5.1.55, 4.1.2.16
   H2O + Phosphoenolpyruvate + D-Arabinose5-phosphate → Phosphate + H+ + 3-Deoxy-D-manno-octulosonate8-phosphate  (cytosol)

2. 3-Deoxy-D-manno-octulosonate-8-phosphate 8-phosphohydrolase, EC 3.1.3.45
   H2O + 3-Deoxy-D-manno-octulosonate8-phosphate → Phosphate + H+ + KDO  (cytosol)

3. CTP:3-deoxy-D-manno-octulosonate cytidylyltransferase, EC 2.7.7.38
   CTP + KDO → PPi + CMP-KDO  (cytosol)

4. 3-deoxy-D-manno-octulosonic acid transferase, EC 2.-.-.-
   CMP-KDO + Lipid IV(A) ⇌ CMP + KDO-lipid IV(A)  (cytosol)

5. 3-deoxy-D-manno-octulosonic acid transferase, EC 2.-.-.-
   CMP-KDO + KDO-lipid IV(A) ⇌ CMP + kdo2-lipid iva  (cytosol)

6. Endotoxin Synthesis (lauroyl transferase), EC 2.3.1.-
   kdo2-lipid iva + Dodecanoyl-ACP → Lauroyl-KDO2-lipid IV(A) + ACP  (cytosol)

7. sedoheptulose 7-phosphate isomerase, EC 5.-.-.-
   Sedoheptulose7-phosphate ⇌ D-Glycero-D-manno-heptose7-phosphate  (cytosol)

8. D-glycero-D-manno-heptose 7-phosphate kinase, EC 2.7.-.-, 2.7.1.-
   ATP + D-Glycero-D-manno-heptose7-phosphate → ADP + D-Glycero-D-manno-heptose1-7-bisphosphate  (cytosol)

9. D-glycero-D-manno-heptose 1,7-bisphosphate phosphatase, EC 3.1.-.-
   H2O + D-Glycero-D-manno-heptose1-7-bisphosphate → Phosphate + H+ + D-Glycero-D-manno-heptose1-phosphate  (cytosol)

10. D-glycero-D-manno-hepose 1-phosphate adenyltransferase, EC 2.7.-.-, 2.7.7.-
   ATP + D-Glycero-D-manno-heptose1-phosphate ⇌ PPi + ADP-D-glycero-D-manno-heptose  (cytosol)

11. ADP-D-glycero-D-manno-heptose 6-epimerase, EC 5.1.3.20
   ADP-D-glycero-D-manno-heptose ⇌ ADP-L-glycero-D-manno-heptose  (cytosol)

12. (R)-3-Hydroxytetradecanoly-[acyl-carrier-protein]:UDP-N-acetyl-, EC 2.3.1.129
   UDP-N-acetylglucosamine + HMA → UDP-3-O-(beta-hydroxymyristoyl)-N-acetylglucosamine + ACP  (cytosol)

13. UDP-3-O-acetylglucosamine deacetylase, EC 3.5.1.-
   H2O + UDP-3-O-(beta-hydroxymyristoyl)-N-acetylglucosamine → Acetate + UDP-3-O-(beta-hydroxymyristoyl)-D-glucosamine  (cytosol)

14. UDP-3-O-(3-hydroxymyristoyl)glucosamine acyltransferase, EC 2.3.1.-
   UDP-3-O-(beta-hydroxymyristoyl)-D-glucosamine + HMA → H+ + UDP-2,3-bis(3-hydroxytetradecanoyl)glucosamine + ACP  (cytosol)

15. UDP-2,3-bis(3-hydroxytetradecanoyl)-beta-D-glucosamine:2,3-bis-(3-, EC 2.4.1.182
   UDP-2,3-bis(3-hydroxytetradecanoyl)glucosamine + Lipid X ⇌ UDP + Lipid A disaccharide  (cytosol)

16. ATP:2,3,2',3'-tetrakis(3-hydroxytetradecanoyl)-D-glucosaminyl-beta-, EC 2.7.1.130
   ATP + Lipid A disaccharide → ADP + Lipid IV(A)  (cytosol)

Subsystem: Lipopolysaccharide biosynthesis